Transport, Outer Membrane Porin in Escherichia coli (genome 562.63863) (part 1 of 2)
Subsystem of BiGGr 562_63863, a genome-scale metabolic model of Escherichia coli (genome 562.63863). It holds 268 reactions and 8 genes.
The model file names no subsystems; reactions are grouped by the subsystem or pathway that their identifiers have in BiGG, VMH, KEGG or MetaCyc, so a group may be only a fragment of its pathway.

1. meso-2,6-Diaminoheptanedioate transport via diffusion (extracellular to periplasm)
   meso-2,6-diaminopimelic acid dizwitterion [extracellular space] ⇌ meso-2,6-diaminopimelic acid dizwitterion [periplasm]
   Genes: AMNPINJH_03691 or AMNPINJH_02967 or AMNPINJH_02511 or AMNPINJH_01599

2. 3-hydroxycinnamic acid transport via diffusion (extracellular to periplasm)
   trans-3-coumarate [extracellular space] ⇌ trans-3-coumarate [periplasm]
   Genes: AMNPINJH_03691 or AMNPINJH_02967 or AMNPINJH_02511 or AMNPINJH_01599

3. 3-(3-hydroxyphenyl)propionate transport via diffusion (extracellular to periplasm)
   3-(3-hydroxyphenyl)propanoate [extracellular space] ⇌ 3-(3-hydroxyphenyl)propanoate [periplasm]
   Genes: AMNPINJH_02967 or AMNPINJH_02511 or AMNPINJH_01599 or AMNPINJH_03691

4. Acetate transport via diffusion (extracellular to periplasm)
   acetate [extracellular space] ⇌ acetate [periplasm]
   Genes: AMNPINJH_03691 or AMNPINJH_02967 or AMNPINJH_02511 or AMNPINJH_01599

5. acetaldehyde transport via diffusion (extracellular to periplasm)
   acetaldehyde [extracellular space] ⇌ acetaldehyde [periplasm]
   Genes: AMNPINJH_03691 or AMNPINJH_02967 or AMNPINJH_02511 or AMNPINJH_01599

6. N-acetyl-D-mannosamine transport via diffusion (extracellular to periplasm)
   N-acetyl-D-mannosamine [extracellular space] ⇌ N-acetyl-D-mannosamine [periplasm]
   Genes: AMNPINJH_01599 or AMNPINJH_03691 or AMNPINJH_02967 or AMNPINJH_02511

7. L-glutamate transport via diffusion (extracellular to periplasm)
   L-glutamate(1-) [extracellular space] ⇌ L-glutamate(1-) [periplasm]
   Genes: AMNPINJH_03691 or AMNPINJH_02967 or AMNPINJH_02511 or AMNPINJH_01599

8. Glycine transport via diffusion (extracellular to periplasm)
   glycine [extracellular space] ⇌ glycine [periplasm]
   Genes: AMNPINJH_03691 or AMNPINJH_02967 or AMNPINJH_02511 or AMNPINJH_01599

9. Glyceraldehyde transport via diffusion (extracellular to periplasm)
   D-glyceraldehyde [extracellular space] ⇌ D-glyceraldehyde [periplasm]
   Genes: AMNPINJH_03691 or AMNPINJH_02967 or AMNPINJH_02511 or AMNPINJH_01599

10. Glycine betaine transport via diffusion (extracellular to periplasm)
   glycine betaine [extracellular space] ⇌ glycine betaine [periplasm]
   Genes: AMNPINJH_03691 or AMNPINJH_02967 or AMNPINJH_02511 or AMNPINJH_01599

11. glycerol transport via diffusion (extracellular to periplasm)
   glycerol [extracellular space] ⇌ glycerol [periplasm]
   Genes: AMNPINJH_03691 or AMNPINJH_02967 or AMNPINJH_02511 or AMNPINJH_01599

12. Glycerol-3-phosphate transport via diffusion (extracellular to periplasm)
   sn-glycerol 3-phosphate(2-) [extracellular space] ⇌ sn-glycerol 3-phosphate(2-) [periplasm]
   Genes: AMNPINJH_03691 or AMNPINJH_02967 or AMNPINJH_02511 or AMNPINJH_01599

13. glycolate transport via diffusion (extracellular to periplasm)
   glycolate [extracellular space] ⇌ glycolate [periplasm]
   Genes: AMNPINJH_03691 or AMNPINJH_02967 or AMNPINJH_02511 or AMNPINJH_01599

14. GTP transport via diffusion (extracellular to periplasm)
   GTP(4-) [extracellular space] ⇌ GTP(4-) [periplasm]
   Genes: AMNPINJH_02511 or AMNPINJH_01599 or AMNPINJH_03691 or AMNPINJH_02967

15. proton transport via diffusion (extracellular to periplasm)
   hydron [extracellular space] ⇌ hydron [periplasm]
   Genes: AMNPINJH_03691 or AMNPINJH_02967 or AMNPINJH_02511 or AMNPINJH_01599

16. hydrogen transport via diffusion (extracellular to periplasm)
   dihydrogen [extracellular space] ⇌ dihydrogen [periplasm]
   Genes: AMNPINJH_03691 or AMNPINJH_02967 or AMNPINJH_02511 or AMNPINJH_01599

17. H2O transport via diffusion (extracellular to periplasm)
   H2O [extracellular space] ⇌ H2O [periplasm]
   Genes: AMNPINJH_02542 or AMNPINJH_02939 or AMNPINJH_01599 or AMNPINJH_03691 or AMNPINJH_02511 or AMNPINJH_02967

18. 1,5-Diaminopentane transport via diffusion (extracellular to periplasm)
   cadaverine(2+) [extracellular space] ⇌ cadaverine(2+) [periplasm]
   Genes: AMNPINJH_03691 or AMNPINJH_02967 or AMNPINJH_02511 or AMNPINJH_01599

19. (S)-Propane-1,2-diol transport via diffusion (extracellular to periplasm)
   (S)-propane-1,2-diol [extracellular space] ⇌ (S)-propane-1,2-diol [periplasm]
   Genes: AMNPINJH_03691 or AMNPINJH_02967 or AMNPINJH_02511 or AMNPINJH_01599

20. 2-dehydro-3-deoxy-D-gluconate transport via diffusion (extracellular to periplasm)
   2-dehydro-3-deoxy-D-gluconate [extracellular space] ⇌ 2-dehydro-3-deoxy-D-gluconate [periplasm]
   Genes: AMNPINJH_03691 or AMNPINJH_02967 or AMNPINJH_02511 or AMNPINJH_01599

21. D-galacturonate transport via diffusion (extracellular to periplasm)
   aldehydo-D-galacturonate [extracellular space] ⇌ aldehydo-D-galacturonate [periplasm]
   Genes: AMNPINJH_03691 or AMNPINJH_02967 or AMNPINJH_02511 or AMNPINJH_01599

22. D-galactose transport via diffusion (extracellular to periplasm)
   alpha-D-galactose [extracellular space] ⇌ alpha-D-galactose [periplasm]
   Genes: AMNPINJH_03691 or AMNPINJH_02967 or AMNPINJH_02511 or AMNPINJH_01599

23. D-galactarte transport via diffusion (extracellular to periplasm)
   galactarate(2-) [extracellular space] ⇌ galactarate(2-) [periplasm]
   Genes: AMNPINJH_03691 or AMNPINJH_02967 or AMNPINJH_02511 or AMNPINJH_01599

24. D-galactonate transport via diffusion (extracellular to periplasm)
   D-galactonate [extracellular space] ⇌ D-galactonate [periplasm]
   Genes: AMNPINJH_03691 or AMNPINJH_02967 or AMNPINJH_02511 or AMNPINJH_01599

25. Galactitol transport via diffusion (extracellular to periplasm)
   galactitol [extracellular space] ⇌ galactitol [periplasm]
   Genes: AMNPINJH_03691 or AMNPINJH_02967 or AMNPINJH_02511 or AMNPINJH_01599

26. D-glucosamine transport via diffusion (extracellular to periplasm)
   2-ammonio-2-deoxy-D-glucopyranose [extracellular space] ⇌ 2-ammonio-2-deoxy-D-glucopyranose [periplasm]
   Genes: AMNPINJH_03691 or AMNPINJH_02967 or AMNPINJH_02511 or AMNPINJH_01599

27. gamma-butyrobetaine transport via diffusion (extracellular to periplasm)
   4-(trimethylammonio)butanoate [extracellular space] ⇌ 4-(trimethylammonio)butanoate [periplasm]
   Genes: AMNPINJH_03691 or AMNPINJH_02967 or AMNPINJH_02511 or AMNPINJH_01599

28. Indole transport via diffusion (extracellular to periplasm)
   3H-indole [extracellular space] ⇌ 3H-indole [periplasm]
   Genes: AMNPINJH_03691 or AMNPINJH_02967 or AMNPINJH_02511 or AMNPINJH_01599

29. L-lactate transport via diffusion (extracellular to periplasm)
   (S)-lactate [extracellular space] ⇌ (S)-lactate [periplasm]
   Genes: AMNPINJH_02967 or AMNPINJH_02511 or AMNPINJH_01599 or AMNPINJH_03691

30. L-histidine transport via diffusion (extracellular to periplasm)
   L-histidine zwitterion [extracellular space] ⇌ L-histidine zwitterion [periplasm]
   Genes: AMNPINJH_03691 or AMNPINJH_02967 or AMNPINJH_02511 or AMNPINJH_01599

31. Hexanoate transport via diffusion (extracellular to periplasm)
   hexanoate [extracellular space] ⇌ hexanoate [periplasm]
   Genes: AMNPINJH_03691 or AMNPINJH_02967 or AMNPINJH_02511 or AMNPINJH_01599

32. Hypoxanthine transport via diffusion (extracellular to periplasm)
   hypoxanthine [extracellular space] ⇌ hypoxanthine [periplasm]
   Genes: AMNPINJH_01599 or AMNPINJH_03691 or AMNPINJH_02967 or AMNPINJH_02511

33. L-idonate transport via diffusion (extracellular to periplasm)
   L-idonate [extracellular space] ⇌ L-idonate [periplasm]
   Genes: AMNPINJH_03691 or AMNPINJH_02967 or AMNPINJH_02511 or AMNPINJH_01599

34. L-isoleucine transport via diffusion (extracellular to periplasm)
   L-isoleucine zwitterion [extracellular space] ⇌ L-isoleucine zwitterion [periplasm]
   Genes: AMNPINJH_03691 or AMNPINJH_02967 or AMNPINJH_02511 or AMNPINJH_01599

35. inositol transport via diffusion (extracellular to periplasm)
   myo-inositol [extracellular space] ⇌ myo-inositol [periplasm]
   Genes: AMNPINJH_03691 or AMNPINJH_02967 or AMNPINJH_02511 or AMNPINJH_01599

36. potassium transport via diffusion (extracellular to periplasm)
   potassium(1+) [extracellular space] ⇌ potassium(1+) [periplasm]
   Genes: AMNPINJH_03691 or AMNPINJH_02967 or AMNPINJH_02511 or AMNPINJH_01599

37. D-glucarate transport via diffusion (extracellular to periplasm)
   D-glucarate(2-) [extracellular space] ⇌ D-glucarate(2-) [periplasm]
   Genes: AMNPINJH_03691 or AMNPINJH_02967 or AMNPINJH_02511 or AMNPINJH_01599

38. D-gluconate transport via diffusion (extracellular to periplasm)
   D-gluconate [extracellular space] ⇌ D-gluconate [periplasm]
   Genes: AMNPINJH_03691 or AMNPINJH_02967 or AMNPINJH_02511 or AMNPINJH_01599

39. D-glucuronat transport via diffusion (extracellular to periplasm)
   D-glucopyranuronate [extracellular space] ⇌ D-glucopyranuronate [periplasm]
   Genes: AMNPINJH_03691 or AMNPINJH_02967 or AMNPINJH_02511 or AMNPINJH_01599

40. L-glutamine transport via diffusion (extracellular to periplasm)
   L-glutamine [extracellular space] ⇌ L-glutamine [periplasm]
   Genes: AMNPINJH_02967 or AMNPINJH_02511 or AMNPINJH_01599 or AMNPINJH_03691

41. oxygen transport via diffusion (extracellular to periplasm)
   dioxygen [extracellular space] ⇌ dioxygen [periplasm]
   Genes: AMNPINJH_03691 or AMNPINJH_02967 or AMNPINJH_02511 or AMNPINJH_01599

42. Octanoate transport via diffusion (extracellular to periplasm)
   octanoate [extracellular space] ⇌ octanoate [periplasm]
   Genes: AMNPINJH_03691 or AMNPINJH_02967 or AMNPINJH_02511 or AMNPINJH_01599

43. D-lactate transport via diffusion (extracellular to periplasm)
   (R)-lactate [extracellular space] ⇌ (R)-lactate [periplasm]
   Genes: AMNPINJH_03691 or AMNPINJH_02967 or AMNPINJH_02511 or AMNPINJH_01599

44. ornithine transport via diffusion (extracellular to periplasm)
   L-ornithinium(1+) [extracellular space] ⇌ L-ornithinium(1+) [periplasm]
   Genes: AMNPINJH_03691 or AMNPINJH_02967 or AMNPINJH_02511 or AMNPINJH_01599

45. fructoselysine transporter via diffusion (extracellular)
   fructosyllysine(1+) [extracellular space] ⇌ fructosyllysine(1+) [periplasm]
   Genes: AMNPINJH_03691 or AMNPINJH_02967 or AMNPINJH_02511 or AMNPINJH_01599

46. glucose transport via diffusion (extracellular to periplasm)
   D-glucopyranose [extracellular space] → D-glucopyranose [periplasm]
   Genes: AMNPINJH_04328

47. L-aspartate transport via diffusion (extracellular to periplasm)
   L-aspartate(1-) [extracellular space] ⇌ L-aspartate(1-) [periplasm]
   Genes: AMNPINJH_03691 or AMNPINJH_02967 or AMNPINJH_02511 or AMNPINJH_01599

48. L-phenylalanine transport via diffusion (extracellular to periplasm)
   L-phenylalanine zwitterion [extracellular space] ⇌ L-phenylalanine zwitterion [periplasm]
   Genes: AMNPINJH_03691 or AMNPINJH_02967 or AMNPINJH_02511 or AMNPINJH_01599

49. phosphate transport via diffusion (extracellular to periplasm)
   phosphate [extracellular space] ⇌ phosphate [periplasm]
   Genes: AMNPINJH_03691 or AMNPINJH_02967 or AMNPINJH_02511 or AMNPINJH_01599

50. L-rhamnose transport via diffusion (extracellular to periplasm)
   L-rhamnopyranose [extracellular space] ⇌ L-rhamnopyranose [periplasm]
   Genes: AMNPINJH_03691 or AMNPINJH_01599 or AMNPINJH_02967 or AMNPINJH_02511

51. Lactose transport via diffusion (extracellular to periplasm)
   lactose [extracellular space] ⇌ lactose [periplasm]
   Genes: AMNPINJH_03691 or AMNPINJH_02967 or AMNPINJH_02511 or AMNPINJH_01599

52. L-leucine transport via diffusion (extracellular to periplasm)
   L-leucine zwitterion [extracellular space] ⇌ L-leucine zwitterion [periplasm]
   Genes: AMNPINJH_03691 or AMNPINJH_02967 or AMNPINJH_02511 or AMNPINJH_01599

53. L-lysine transport via diffusion (extracellular to periplasm)
   L-lysinium(1+) [extracellular space] ⇌ L-lysinium(1+) [periplasm]
   Genes: AMNPINJH_03691 or AMNPINJH_02967 or AMNPINJH_02511 or AMNPINJH_01599

54. L-Lyxose transport via diffusion (extracellular to periplasm)
   L-lyxopyranose [extracellular space] ⇌ L-lyxopyranose [periplasm]
   Genes: AMNPINJH_03691 or AMNPINJH_02967 or AMNPINJH_02511 or AMNPINJH_01599

55. D-mannose transport via diffusion (extracellular to periplasm)
   D-mannopyranose [extracellular space] ⇌ D-mannopyranose [periplasm]
   Genes: AMNPINJH_03691 or AMNPINJH_02967 or AMNPINJH_02511 or AMNPINJH_01599

56. Mannose 6-phosphate transport via diffusion (extracellular to periplasm)
   alpha-D-mannose 6-phosphate(2-) [extracellular space] ⇌ alpha-D-mannose 6-phosphate(2-) [periplasm]
   Genes: AMNPINJH_01599 or AMNPINJH_03691 or AMNPINJH_02967 or AMNPINJH_02511

57. melibiose transport via diffusion (extracellular to periplasm)
   melibiose [extracellular space] ⇌ melibiose [periplasm]
   Genes: AMNPINJH_03691 or AMNPINJH_02967 or AMNPINJH_02511 or AMNPINJH_01599

58. Dimethyl sulfoxide transport via diffusion (extracellular to periplasm)
   dimethyl sulfoxide [extracellular space] ⇌ dimethyl sulfoxide [periplasm]
   Genes: AMNPINJH_03691 or AMNPINJH_02967 or AMNPINJH_02511 or AMNPINJH_01599

59. D-fructose transport via diffusion (extracellular to periplasm)
   beta-D-fructofuranose [extracellular space] ⇌ beta-D-fructofuranose [periplasm]
   Genes: AMNPINJH_03691 or AMNPINJH_02967 or AMNPINJH_02511 or AMNPINJH_01599

60. L-fucose transport via diffusion (extracellular to periplasm)
   alpha-L-fucose [extracellular space] ⇌ alpha-L-fucose [periplasm]
   Genes: AMNPINJH_03691 or AMNPINJH_02967 or AMNPINJH_02511 or AMNPINJH_01599

61. Fumarate transport via diffusion (extracellular to periplasm)
   fumarate(2-) [extracellular space] ⇌ fumarate(2-) [periplasm]
   Genes: AMNPINJH_03691 or AMNPINJH_02967 or AMNPINJH_02511 or AMNPINJH_01599

62. iron (II) transport via diffusion (extracellular to periplasm)
   iron(2+) [extracellular space] ⇌ iron(2+) [periplasm]
   Genes: AMNPINJH_02511 or AMNPINJH_01599 or AMNPINJH_03691 or AMNPINJH_02967

63. NMN transport via diffusion (extracellular to periplasm)
   NMN(-) [extracellular space] ⇌ NMN(-) [periplasm]
   Genes: AMNPINJH_03691 or AMNPINJH_02967 or AMNPINJH_02511 or AMNPINJH_01599

64. nitrite transport via diffusion (extracellular to periplasm)
   nitrite [extracellular space] ⇌ nitrite [periplasm]
   Genes: AMNPINJH_03691 or AMNPINJH_02967 or AMNPINJH_02511 or AMNPINJH_01599

65. 23cAMP transport via diffusion (extracellular to periplasm)
   2',3'-cyclic AMP(1-) [extracellular space] ⇌ 2',3'-cyclic AMP(1-) [periplasm]
   Genes: AMNPINJH_03691 or AMNPINJH_02967 or AMNPINJH_02511 or AMNPINJH_01599

66. 23cCMP transport via diffusion (extracellular to periplasm)
   2',3'-cyclic CMP(1-) [extracellular space] ⇌ 2',3'-cyclic CMP(1-) [periplasm]
   Genes: AMNPINJH_03691 or AMNPINJH_02967 or AMNPINJH_02511 or AMNPINJH_01599

67. 23cUMP transport via diffusion (extracellular to periplasm)
   2',3'-cyclic UMP(1-) [extracellular space] ⇌ 2',3'-cyclic UMP(1-) [periplasm]
   Genes: AMNPINJH_03691 or AMNPINJH_02967 or AMNPINJH_02511 or AMNPINJH_01599

68. 23cGMP transport via diffusion (extracellular to periplasm)
   2',3'-cyclic GMP(1-) [extracellular space] ⇌ 2',3'-cyclic GMP(1-) [periplasm]
   Genes: AMNPINJH_03691 or AMNPINJH_02967 or AMNPINJH_02511 or AMNPINJH_01599

69. 3AMP transport via diffusion (extracellular to periplasm)
   3'-AMP(2-) [extracellular space] ⇌ 3'-AMP(2-) [periplasm]
   Genes: AMNPINJH_03691 or AMNPINJH_02967 or AMNPINJH_02511 or AMNPINJH_01599

70. 3CMP transport via diffusion (extracellular to periplasm)
   3'-CMP(2-) [extracellular space] ⇌ 3'-CMP(2-) [periplasm]
   Genes: AMNPINJH_03691 or AMNPINJH_02967 or AMNPINJH_02511 or AMNPINJH_01599

71. GDP transport via diffusion (extracellular to periplasm)
   GDP(3-) [extracellular space] ⇌ GDP(3-) [periplasm]
   Genes: AMNPINJH_02967 or AMNPINJH_02511 or AMNPINJH_01599 or AMNPINJH_03691

72. Trimethylamine transport via diffusion (extracellular to periplasm)
   trimethylammonium [extracellular space] ⇌ trimethylammonium [periplasm]
   Genes: AMNPINJH_03691 or AMNPINJH_02967 or AMNPINJH_02511 or AMNPINJH_01599

73. Trimethylamine N-oxide transport via diffusion (extracellular to periplasm)
   trimethylamine N-oxide [extracellular space] ⇌ trimethylamine N-oxide [periplasm]
   Genes: AMNPINJH_03691 or AMNPINJH_02967 or AMNPINJH_02511 or AMNPINJH_01599

74. trehalose transport via diffusion (extracellular to periplasm)
   alpha,alpha-trehalose [extracellular space] ⇌ alpha,alpha-trehalose [periplasm]
   Genes: AMNPINJH_03691 or AMNPINJH_02967 or AMNPINJH_02511 or AMNPINJH_01599

75. L-tryptophan transport via diffusion (extracellular to periplasm)
   L-tryptophan zwitterion [extracellular space] ⇌ L-tryptophan zwitterion [periplasm]
   Genes: AMNPINJH_03691 or AMNPINJH_02967 or AMNPINJH_02511 or AMNPINJH_01599

76. Pantothenate transport via diffusion (extracellular to periplasm)
   (R)-pantothenate [extracellular space] ⇌ (R)-pantothenate [periplasm]
   Genes: AMNPINJH_03691 or AMNPINJH_02967 or AMNPINJH_02511 or AMNPINJH_01599

77. L-tyrosine transport via diffusion (extracellular to periplasm)
   L-tyrosine [extracellular space] ⇌ L-tyrosine [periplasm]
   Genes: AMNPINJH_03691 or AMNPINJH_02967 or AMNPINJH_02511 or AMNPINJH_01599

78. uracil transport via diffusion (extracellular to periplasm)
   uracil [extracellular space] ⇌ uracil [periplasm]
   Genes: AMNPINJH_03691 or AMNPINJH_02967 or AMNPINJH_02511 or AMNPINJH_01599

79. Urea transport via diffusion (extracellular to periplasm)
   carbamimidic acid [extracellular space] ⇌ carbamimidic acid [periplasm]
   Genes: AMNPINJH_03691 or AMNPINJH_02967 or AMNPINJH_02511 or AMNPINJH_01599

80. ethanesulfonate transport via diffusion (extracellular to periplasm)
   ethanesulfonate [extracellular space] ⇌ ethanesulfonate [periplasm]
   Genes: AMNPINJH_03691 or AMNPINJH_02967 or AMNPINJH_02511 or AMNPINJH_01599

81. butanesulfonate transport via diffusion (extracellular to periplasm)
   butane-1-sulfonate [extracellular space] ⇌ butane-1-sulfonate [periplasm]
   Genes: AMNPINJH_03691 or AMNPINJH_02967 or AMNPINJH_02511 or AMNPINJH_01599

82. lipoate transport via diffusion (extracellular to periplasm)
   (R)-lipoic acid [extracellular space] ⇌ (R)-lipoic acid [periplasm]
   Genes: AMNPINJH_02511 or AMNPINJH_01599 or AMNPINJH_02967 or AMNPINJH_03691

83. L-valine transport via diffusion (extracellular to periplasm)
   L-valine zwitterion [extracellular space] ⇌ L-valine zwitterion [periplasm]
   Genes: AMNPINJH_03691 or AMNPINJH_02967 or AMNPINJH_02511 or AMNPINJH_01599

84. xanthine transport via diffusion (extracellular to periplasm)
   7H-xanthine [extracellular space] ⇌ 7H-xanthine [periplasm]
   Genes: AMNPINJH_03691 or AMNPINJH_02967 or AMNPINJH_02511 or AMNPINJH_01599

85. D-xylose transport via diffusion (extracellular to periplasm)
   D-xylopyranose [extracellular space] ⇌ D-xylopyranose [periplasm]
   Genes: AMNPINJH_03691 or AMNPINJH_02967 or AMNPINJH_02511 or AMNPINJH_01599

86. 3-phenylpropionate transport via diffusion (extracellular to periplasm)
   3-phenylpropionate [extracellular space] ⇌ 3-phenylpropionate [periplasm]
   Genes: AMNPINJH_03691 or AMNPINJH_02967 or AMNPINJH_02511 or AMNPINJH_01599

87. 4-aminobutyrate transport via diffusion (extracellular to periplasm)
   gamma-aminobutyric acid [extracellular space] ⇌ gamma-aminobutyric acid [periplasm]
   Genes: AMNPINJH_03691 or AMNPINJH_02967 or AMNPINJH_02511 or AMNPINJH_01599

88. Phosphonate transport via diffusion (extracellular to periplasm)
   hydrogenphosphite [extracellular space] ⇌ hydrogenphosphite [periplasm]
   Genes: AMNPINJH_03691 or AMNPINJH_02967 or AMNPINJH_02511 or AMNPINJH_01599

89. beta D-galactose transport via diffusion (extracellular to periplasm)
   beta-D-galactose [extracellular space] ⇌ beta-D-galactose [periplasm]
   Genes: AMNPINJH_01599 or AMNPINJH_03691 or AMNPINJH_02967 or AMNPINJH_02511

90. putrescine transport via diffusion (extracellular to periplasm)
   1,4-butanediammonium [extracellular space] ⇌ 1,4-butanediammonium [periplasm]
   Genes: AMNPINJH_03691 or AMNPINJH_02967 or AMNPINJH_02511 or AMNPINJH_01599

91. pyruvate transport via diffusion (extracellular to periplasm)
   pyruvate [extracellular space] ⇌ pyruvate [periplasm]
   Genes: AMNPINJH_03691 or AMNPINJH_02967 or AMNPINJH_02511 or AMNPINJH_01599

92. sulfoaceate transport via diffusion (extracellular to periplasm)
   sulfonatoacetate [extracellular space] ⇌ sulfonatoacetate [periplasm]
   Genes: AMNPINJH_02511 or AMNPINJH_01599 or AMNPINJH_03691 or AMNPINJH_02967

93. D-serine transport via diffusion (extracellular to periplasm)
   D-serine [extracellular space] ⇌ D-serine [periplasm]
   Genes: AMNPINJH_03691 or AMNPINJH_02967 or AMNPINJH_02511 or AMNPINJH_01599

94. L-serine transport via diffusion (extracellular to periplasm)
   L-serine [extracellular space] ⇌ L-serine [periplasm]
   Genes: AMNPINJH_03691 or AMNPINJH_02967 or AMNPINJH_02511 or AMNPINJH_01599

95. nitric oxide transport via diffusion (extracellular to periplasm)
   nitric oxide [extracellular space] ⇌ nitric oxide [periplasm]
   Genes: AMNPINJH_03691 or AMNPINJH_02967 or AMNPINJH_02511 or AMNPINJH_01599

96. nitrious oxide transport via diffusion (extracellular to periplasm)
   dinitrogen oxide [extracellular space] ⇌ dinitrogen oxide [periplasm]
   Genes: AMNPINJH_03691 or AMNPINJH_02967 or AMNPINJH_02511 or AMNPINJH_01599

97. phenethylamine transport via diffusion (extracellular to periplasm)
   2-phenylethanaminium [extracellular space] ⇌ 2-phenylethanaminium [periplasm]
   Genes: AMNPINJH_03691 or AMNPINJH_02967 or AMNPINJH_02511 or AMNPINJH_01599

98. phenethylacetaldehyde transport via diffusion (extracellular to periplasm)
   phenylacetaldehyde [extracellular space] ⇌ phenylacetaldehyde [periplasm]
   Genes: AMNPINJH_03691 or AMNPINJH_02967 or AMNPINJH_02511 or AMNPINJH_01599

99. N-acetyl-D-galactosamine 1-phosphate transport via diffusion (extracellular to periplasm)
   N-acetyl-alpha-D-galactosamine 1-phosphate(2-) [extracellular space] ⇌ N-acetyl-alpha-D-galactosamine 1-phosphate(2-) [periplasm]
   Genes: AMNPINJH_03691 or AMNPINJH_02967 or AMNPINJH_02511 or AMNPINJH_01599

100. N-acetyl-D-galactosamine transport via diffusion (extracellular to periplasm)
   N-acetyl-alpha-D-galactosamine [extracellular space] ⇌ N-acetyl-alpha-D-galactosamine [periplasm]
   Genes: AMNPINJH_03691 or AMNPINJH_02967 or AMNPINJH_02511 or AMNPINJH_01599

101. D-glucuronate 1-phosphate transport via diffusion (extracellular to periplasm)
   1-phosphonato-alpha-D-glucuronate(3-) [extracellular space] ⇌ 1-phosphonato-alpha-D-glucuronate(3-) [periplasm]
   Genes: AMNPINJH_03691 or AMNPINJH_02967 or AMNPINJH_02511 or AMNPINJH_01599

102. UDP-D-glucuronate transport via diffusion (extracellular to periplasm)
   UDP-alpha-D-glucuronate(3-) [extracellular space] ⇌ UDP-alpha-D-glucuronate(3-) [periplasm]
   Genes: AMNPINJH_03691 or AMNPINJH_02967 or AMNPINJH_02511 or AMNPINJH_01599

103. isethionate transport via diffusion (extracellular to periplasm)
   isethionate [extracellular space] ⇌ isethionate [periplasm]
   Genes: AMNPINJH_03691 or AMNPINJH_02967 or AMNPINJH_02511 or AMNPINJH_01599

104. UDPglucose transport via diffusion (extracellular to periplasm)
   UDP-alpha-D-glucose(2-) [extracellular space] ⇌ UDP-alpha-D-glucose(2-) [periplasm]
   Genes: AMNPINJH_03691 or AMNPINJH_02967 or AMNPINJH_02511 or AMNPINJH_01599

105. UDPgalactose transport via diffusion (extracellular to periplasm)
   UDP-alpha-D-galactose(2-) [extracellular space] ⇌ UDP-alpha-D-galactose(2-) [periplasm]
   Genes: AMNPINJH_02967 or AMNPINJH_02511 or AMNPINJH_01599 or AMNPINJH_03691

106. N-acetyl-D-glucosamine 1-phosphate transport via diffusion (extracellular to periplasm)
   N-acetyl-alpha-D-glucosamine 1-phosphate(2-) [extracellular space] ⇌ N-acetyl-alpha-D-glucosamine 1-phosphate(2-) [periplasm]
   Genes: AMNPINJH_03691 or AMNPINJH_02967 or AMNPINJH_02511 or AMNPINJH_01599

107. UDP-N-acetyl-D-glucosamine transport via diffusion (extracellular to periplasm)
   UDP-N-acetyl-alpha-D-glucosamine(2-) [extracellular space] ⇌ UDP-N-acetyl-alpha-D-glucosamine(2-) [periplasm]
   Genes: AMNPINJH_03691 or AMNPINJH_02967 or AMNPINJH_02511 or AMNPINJH_01599

108. UDP-N-acetyl-D-galactosamine transport via diffusion (extracellular to periplasm)
   UDP-N-acetyl-alpha-D-galactosamine(2-) [extracellular space] ⇌ UDP-N-acetyl-alpha-D-galactosamine(2-) [periplasm]
   Genes: AMNPINJH_03691 or AMNPINJH_02967 or AMNPINJH_02511 or AMNPINJH_01599

109. Cyanide transport via diffusion (extracellular to periplasm)
   hydrogen cyanide [extracellular space] ⇌ hydrogen cyanide [periplasm]
   Genes: AMNPINJH_03691 or AMNPINJH_02967 or AMNPINJH_02511 or AMNPINJH_01599

110. sulfite transport via diffusion (extracellular to periplasm)
   sulfite [extracellular space] ⇌ sulfite [periplasm]
   Genes: AMNPINJH_03691 or AMNPINJH_02967 or AMNPINJH_02511 or AMNPINJH_01599

111. Thiocyanate transport via diffusion (extracellular to periplasm)
   thiocyanate [extracellular space] ⇌ thiocyanate [periplasm]
   Genes: AMNPINJH_03691 or AMNPINJH_02967 or AMNPINJH_02511 or AMNPINJH_01599

112. L-methionine S-oxide diffusion (extracellular)
   L-methionine (S)-S-oxide [extracellular space] ⇌ L-methionine (S)-S-oxide [periplasm]
   Genes: AMNPINJH_03691 or AMNPINJH_02967 or AMNPINJH_02511 or AMNPINJH_01599

113. L-methionine R-oxide diffusion (extracellular)
   L-methionine (R)-S-oxide [extracellular space] ⇌ L-methionine (R)-S-oxide [periplasm]
   Genes: AMNPINJH_03691 or AMNPINJH_02967 or AMNPINJH_02511 or AMNPINJH_01599

114. 3UMP transport via diffusion (extracellular to periplasm)
   3'-UMP(2-) [extracellular space] ⇌ 3'-UMP(2-) [periplasm]
   Genes: AMNPINJH_03691 or AMNPINJH_02967 or AMNPINJH_02511 or AMNPINJH_01599

115. methanesulfonate transport via diffusion (extracellular to periplasm)
   methanesulfonate [extracellular space] ⇌ methanesulfonate [periplasm]
   Genes: AMNPINJH_03691 or AMNPINJH_02967 or AMNPINJH_02511 or AMNPINJH_01599

116. 3GMP transport via diffusion (extracellular to periplasm)
   guanosine 3'-monophosphate(2-) [extracellular space] ⇌ guanosine 3'-monophosphate(2-) [periplasm]
   Genes: AMNPINJH_03691 or AMNPINJH_02967 or AMNPINJH_02511 or AMNPINJH_01599

117. sulfate transport via diffusion (extracellular to periplasm)
   sulfate [extracellular space] ⇌ sulfate [periplasm]
   Genes: AMNPINJH_03691 or AMNPINJH_02967 or AMNPINJH_02511 or AMNPINJH_01599

118. dopamine transport via diffusion (extracellular to periplasm)
   dopaminium(1+) [extracellular space] ⇌ dopaminium(1+) [periplasm]
   Genes: AMNPINJH_03691 or AMNPINJH_02967 or AMNPINJH_02511 or AMNPINJH_01599

119. 4-hydroxyphenylacetaldehyde transport via diffusion (extracellular to periplasm)
   (4-hydroxyphenyl)acetaldehyde [extracellular space] ⇌ (4-hydroxyphenyl)acetaldehyde [periplasm]
   Genes: AMNPINJH_03691 or AMNPINJH_02967 or AMNPINJH_02511 or AMNPINJH_01599

120. spermidine transport via diffusion (extracellular to periplasm)
   spermidine(3+) [extracellular space] ⇌ spermidine(3+) [periplasm]
   Genes: AMNPINJH_01599 or AMNPINJH_03691 or AMNPINJH_02967 or AMNPINJH_02511

121. ethanolamine transport via diffusion (extracellular)
   ethanolaminium(1+) [extracellular space] ⇌ ethanolaminium(1+) [periplasm]
   Genes: AMNPINJH_03691 or AMNPINJH_02967 or AMNPINJH_02511 or AMNPINJH_01599

122. glycerophosphserine transport via diffusion (extracellular to periplasm)
   sn-glycero-3-phosphoserine(1-) [extracellular space] ⇌ sn-glycero-3-phosphoserine(1-) [periplasm]
   Genes: AMNPINJH_03691 or AMNPINJH_02967 or AMNPINJH_02511 or AMNPINJH_01599

123. succinate transport via diffusion (extracellular to periplasm)
   succinate(2-) [extracellular space] ⇌ succinate(2-) [periplasm]
   Genes: AMNPINJH_03691 or AMNPINJH_02967 or AMNPINJH_02511 or AMNPINJH_01599

124. sucrose transport transport via diffusion (extracellular to periplasm)
   sucrose [extracellular space] ⇌ sucrose [periplasm]
   Genes: AMNPINJH_03691 or AMNPINJH_02967 or AMNPINJH_02511 or AMNPINJH_01599

125. Glycerol-2-phosphate transport via diffusion (extracellular to periplasm)
   glycerol 2-phosphate(2-) [extracellular space] ⇌ glycerol 2-phosphate(2-) [periplasm]
   Genes: AMNPINJH_03691 or AMNPINJH_02967 or AMNPINJH_02511 or AMNPINJH_01599

126. phospho-L-serine transport via diffusion (extracellular to periplasm)
   O-phosphonato-L-serine(2-) [extracellular space] ⇌ O-phosphonato-L-serine(2-) [periplasm]
   Genes: AMNPINJH_03691 or AMNPINJH_02967 or AMNPINJH_02511 or AMNPINJH_01599

127. Tartrate transport via diffusion (extracellular to periplasm)
   L-tartrate(2-) [extracellular space] ⇌ L-tartrate(2-) [periplasm]
   Genes: AMNPINJH_03691 or AMNPINJH_02967 or AMNPINJH_02511 or AMNPINJH_01599

128. Ribose 5-phosphate transport via diffusion (extracellular to periplasm)
   D-ribofuranose 5-phosphate(2-) [extracellular space] ⇌ D-ribofuranose 5-phosphate(2-) [periplasm]
   Genes: AMNPINJH_03691 or AMNPINJH_02967 or AMNPINJH_02511 or AMNPINJH_01599

129. phospho-L-threonine transport via diffusion (extracellular to periplasm)
   O-phosphonato-L-threonine(2-) [extracellular space] ⇌ O-phosphonato-L-threonine(2-) [periplasm]
   Genes: AMNPINJH_03691 or AMNPINJH_02967 or AMNPINJH_02511 or AMNPINJH_01599

130. phopho-L-tyrosine transport via diffusion (extracellular to periplasm)
   O(4)-phosphonatotyrosine(2-) [extracellular space] ⇌ O(4)-phosphonatotyrosine(2-) [periplasm]
   Genes: AMNPINJH_03691 or AMNPINJH_02967 or AMNPINJH_02511 or AMNPINJH_01599

131. taurine transport via diffusion (extracellular to periplasm)
   taurine [extracellular space] ⇌ taurine [periplasm]
   Genes: AMNPINJH_03691 or AMNPINJH_02967 or AMNPINJH_02511 or AMNPINJH_01599

132. L-threonine transport via diffusion (extracellular to periplasm)
   L-threonine zwitterion [extracellular space] ⇌ L-threonine zwitterion [periplasm]
   Genes: AMNPINJH_03691 or AMNPINJH_02967 or AMNPINJH_02511 or AMNPINJH_01599

133. thymidine transport via diffusion (extracellular to periplasm)
   thymidine [extracellular space] ⇌ thymidine [periplasm]
   Genes: AMNPINJH_03691 or AMNPINJH_02967 or AMNPINJH_02511 or AMNPINJH_01599

134. citrate transport via diffusion (extracellular to periplasm)
   citrate(3-) [extracellular space] ⇌ citrate(3-) [periplasm]
   Genes: AMNPINJH_03691 or AMNPINJH_02967 or AMNPINJH_02511 or AMNPINJH_01599